Glycerophospholipid metabolism in an organism or community that the file does not name (part 2 of 2)
Subsystem of Psychrobacter_sp_S7_bc06_testmultiplegenomes (TheMEMOLab/SalmonMicrobialGenomeAtlas_SMGA), a genome-scale metabolic model of an organism or community that the file does not name. It holds 151 reactions and 21 genes.

82. isohexadecanoyl-CDPdiacylglycerolsn-glycerol-3-phosphate 3-phosphatidyltransferase (PGSAI16)
   CDP-1,2-diisohexadecanoylglycerol (14-methyl-pentadecanoyl, iso-C16) + Glycerol 3-phosphate => CMP + H+ + Phosphatidylglycerophosphate (14-methylpentadecanoyl, iso-C16)  (cytosol)
   Genes: Psychrobacter_sp._S7_bc06__testmultiplegenomes.RAST.CDS.215

83. isohexadecanoyl-Phosphatidylglycerophosphate phosphohydrolase (PGPPI16)
   H2O + Phosphatidylglycerophosphate (14-methylpentadecanoyl, iso-C16) => Phosphatidylglycerol (14-methylpentadecanoyl, iso-C16) + phosphate  (cytosol)
   Genes: Psychrobacter_sp._S7_bc06__testmultiplegenomes.RAST.CDS.2595

84. isoheptadecanoyl-CDPdiacylglycerolsn-glycerol-3-phosphate 3-phosphatidyltransferase (PGSAI17)
   CDP-1,2-diisoheptadecanoylglycerol (15-methyl-hexadecanoyl, iso-C17) + Glycerol 3-phosphate => CMP + H+ + Phosphatidylglycerophosphate (15-methyl-hexadecanoyl, iso-C17)  (cytosol)
   Genes: Psychrobacter_sp._S7_bc06__testmultiplegenomes.RAST.CDS.215

85. isoheptadecanoyl-Phosphatidylglycerophosphate phosphohydrolase (PGPPI17)
   H2O + Phosphatidylglycerophosphate (15-methyl-hexadecanoyl, iso-C17) => Phosphatidylglycerol (15-methyl-hexadecanoyl, iso-C17) + phosphate  (cytosol)
   Genes: Psychrobacter_sp._S7_bc06__testmultiplegenomes.RAST.CDS.2595

86. Phosphatidylserine syntase (n-C18:0) (PSSA180), EC 2.7.8.8
   CDP-1,2-dioctadecanoylglycerol + L-serine => CMP + H+ + phosphatidylserine (dioctadecanoyl, n-C18:0)  (cytosol)
   Genes: Psychrobacter_sp._S7_bc06__testmultiplegenomes.RAST.CDS.634

87. Phosphatidylserine decarboxylase (n-C18:0) (PSD180), EC 4.1.1.65
   H+ + phosphatidylserine (dioctadecanoyl, n-C18:0) => CO2 + phosphatidylethanolamine (dioctadecanoyl, n-C18:0)  (cytosol)
   Genes: Psychrobacter_sp._S7_bc06__testmultiplegenomes.RAST.CDS.2386

88. Phospholipase A1 (phosphatidate, n-C18:0) (PLIPA1A180)
   H2O + 1,2-dioctadecanoyl-sn-glycerol 3-phosphate => 2-octadecanoyl-sn-glycerol 3-phosphate + octadecanoate (n-C18:0)  (cytosol)
   Genes: Psychrobacter_sp._S7_bc06__testmultiplegenomes.RAST.CDS.282

89. Lysophospholipase L2 (2-acylglycerophosphotidate, n-C18:0) (LPLIPAL2A180), EC 3.1.1.5
   2-octadecanoyl-sn-glycerol 3-phosphate + H2O => Glycerol 3-phosphate + 2 H+ + octadecanoate (n-C18:0)  (cytosol)
   Genes: Psychrobacter_sp._S7_bc06__testmultiplegenomes.RAST.CDS.757 or Psychrobacter_sp._S7_bc06__testmultiplegenomes.RAST.CDS.1741

90. diacylglycerol kinase (n-C18:1) (DAGK181)
   1,2-Diacyl-sn-glycerol (dioctadec-11-enoyl, n-C18:1) + ATP => ADP + H+ + 1,2-dioctadec-11-enoyl-sn-glycerol 3-phosphate  (cytosol)
   Genes: Psychrobacter_sp._S7_bc06__testmultiplegenomes.RAST.CDS.1911

91. Glycerophosphodiester Phosphodiesterase (Glycerophosphocholine) (GPDDA1), EC 3.1.4.2, 3.1.4.46
   sn-Glycero-3-phosphocholine + H2O => Choline + Glycerol 3-phosphate + H+  (cytosol)
   Genes: Psychrobacter_sp._S7_bc06__testmultiplegenomes.RAST.CDS.1505

92. Glycerophosphodiester phosphodiesterase (Glycerophosphoserine) (GPDDA3), EC 3.1.4.46
   Glycerophosphoserine + H2O => Glycerol 3-phosphate + H+ + L-serine  (cytosol)
   Genes: Psychrobacter_sp._S7_bc06__testmultiplegenomes.RAST.CDS.1505

93. anteisopentadecanoyl-CDPdiacylglycerol-serine O-phosphatidyltransferase (PSSAAI15)
   CDP-1,2-dianteisopentadecanoylglycerol (12-methyl-tetradecanoyl, anteiso-C15) + L-serine => CMP + H+ + Phosphatidylserine (12-methyl-tetradecanoyl, anteiso-C15)  (cytosol)
   Genes: Psychrobacter_sp._S7_bc06__testmultiplegenomes.RAST.CDS.634

94. anteisopentadecanoyl-phosphatidylserine decarboxylase (PSDAI15)
   H+ + Phosphatidylserine (12-methyl-tetradecanoyl, anteiso-C15) => CO2 + Phosphatidylethanolamine (12-methyl-tetradecanoyl, anteiso-C15)  (cytosol)
   Genes: Psychrobacter_sp._S7_bc06__testmultiplegenomes.RAST.CDS.2386

95. anteisoheptadecanoyl-CDPdiacylglycerol-serine O-phosphatidyltransferase (PSSAAI17)
   CDP-1,2-dianteisoheptadecanoylglycerol (14-methyl-hexadecanoyl, anteiso-C17) + L-serine => CMP + H+ + Phosphatidylserine (14-methyl-hexadecanoyl, anteiso-C17)  (cytosol)
   Genes: Psychrobacter_sp._S7_bc06__testmultiplegenomes.RAST.CDS.634

96. anteisoheptadecanoyl-phosphatidylserine decarboxylase (PSDAI17)
   H+ + Phosphatidylserine (14-methyl-hexadecanoyl, anteiso-C17) => CO2 + Phosphatidylethanolamine (14-methyl-hexadecanoyl, anteiso-C17)  (cytosol)
   Genes: Psychrobacter_sp._S7_bc06__testmultiplegenomes.RAST.CDS.2386

97. isotetradecanoyl-CDPdiacylglycerol-serine O-phosphatidyltransferase (PSSAI14)
   CDP-1,2-diisotetradecanoylglycerol (12-methyl-tridecanoyl, iso-C14) + L-serine => CMP + H+ + Phosphatidylserine (12-methyl-tridecanoyl, iso-C14)  (cytosol)
   Genes: Psychrobacter_sp._S7_bc06__testmultiplegenomes.RAST.CDS.634

98. isotetradecanoyl-phosphatidylserine decarboxylase (PSDI14)
   H+ + Phosphatidylserine (12-methyl-tridecanoyl, iso-C14) => CO2 + Phosphatidylethanolamine (12-methyl-tridecanoyl, iso-C14)  (cytosol)
   Genes: Psychrobacter_sp._S7_bc06__testmultiplegenomes.RAST.CDS.2386

99. isopentadecanoyl-CDPdiacylglycerol-serine O-phosphatidyltransferase (PSSAI15)
   CDP-1,2-diisopentadecanoylglycerol (13-methyl-tetradecanoyl, iso-C15) + L-serine => CMP + H+ + Phosphatidylserine (13-methyl-tetradecanoyl, iso-C15)  (cytosol)
   Genes: Psychrobacter_sp._S7_bc06__testmultiplegenomes.RAST.CDS.634

100. isopentadecanoyl-phosphatidylserine decarboxylase (PSDI15)
   H+ + Phosphatidylserine (13-methyl-tetradecanoyl, iso-C15) => CO2 + Phosphatidylethanolamine (13-methyl-tetradecanoyl, iso-C15)  (cytosol)
   Genes: Psychrobacter_sp._S7_bc06__testmultiplegenomes.RAST.CDS.2386

101. isohexadecanoyl-CDPdiacylglycerol-serine O-phosphatidyltransferase (PSSAI16)
   CDP-1,2-diisohexadecanoylglycerol (14-methyl-pentadecanoyl, iso-C16) + L-serine => CMP + H+ + Phosphatidylserine (14-methyl-pentadecanoyl, iso-C16)  (cytosol)
   Genes: Psychrobacter_sp._S7_bc06__testmultiplegenomes.RAST.CDS.634

102. isohexadecanoyl-phosphatidylserine decarboxylase (PSDI16)
   H+ + Phosphatidylserine (14-methyl-pentadecanoyl, iso-C16) => CO2 + Phosphatidylethanolamine (14-methyl-pentadecanoyl, iso-C16)  (cytosol)
   Genes: Psychrobacter_sp._S7_bc06__testmultiplegenomes.RAST.CDS.2386

103. isoheptadecanoyl-CDPdiacylglycerol-serine O-phosphatidyltransferase (PSSAI17)
   CDP-1,2-diisoheptadecanoylglycerol (15-methyl-hexadecanoyl, iso-C17) + L-serine => CMP + H+ + Phosphatidylserine (15-methyl-hexadecanoyl, iso-C17)  (cytosol)
   Genes: Psychrobacter_sp._S7_bc06__testmultiplegenomes.RAST.CDS.634

104. isoheptadecanoyl-phosphatidylserine decarboxylase (PSDI17)
   H+ + Phosphatidylserine (15-methyl-hexadecanoyl, iso-C17) => CO2 + Phosphatidylethanolamine (15-methyl-hexadecanoyl, iso-C17)  (cytosol)
   Genes: Psychrobacter_sp._S7_bc06__testmultiplegenomes.RAST.CDS.2386

105. anteisoheptadecanoyl-Diacylglycerol kinase (IAHDGK)
   1,2-Dianteisoheptadecanoyl-sn-glycerol + ATP => ADP + H+ + 1,2-dianteisoheptadecanoyl-sn-glycerol 3-phosphate (14-methyl-hexadecanoyl, anteiso-C17)  (cytosol)
   Genes: Psychrobacter_sp._S7_bc06__testmultiplegenomes.RAST.CDS.1911

106. anteisoheptadecanoyl-phosphatidate cytidylyltransferase (DASYNAI17)
   CTP + H+ + 1,2-dianteisoheptadecanoyl-sn-glycerol 3-phosphate (14-methyl-hexadecanoyl, anteiso-C17) => CDP-1,2-dianteisoheptadecanoylglycerol (14-methyl-hexadecanoyl, anteiso-C17) + Diphosphate  (cytosol)
   Genes: Psychrobacter_sp._S7_bc06__testmultiplegenomes.RAST.CDS.773 or Psychrobacter_sp._S7_bc06__testmultiplegenomes.RAST.CDS.691

107. anteisopentadecanoyl-Diacylglycerol kinase (IAPDGK)
   1,2-Dianteisopentadecanoyl-sn-glycerol + ATP => ADP + H+ + 1,2-dianteisopentadecanoyl-sn-glycerol 3-phosphate (12-methyl-tetradecanoyl, anteiso-C15)  (cytosol)
   Genes: Psychrobacter_sp._S7_bc06__testmultiplegenomes.RAST.CDS.1911

108. anteisopentadecanoyl-phosphatidate cytidylyltransferase (DASYNAI15)
   CTP + H+ + 1,2-dianteisopentadecanoyl-sn-glycerol 3-phosphate (12-methyl-tetradecanoyl, anteiso-C15) => CDP-1,2-dianteisopentadecanoylglycerol (12-methyl-tetradecanoyl, anteiso-C15) + Diphosphate  (cytosol)
   Genes: Psychrobacter_sp._S7_bc06__testmultiplegenomes.RAST.CDS.773 or Psychrobacter_sp._S7_bc06__testmultiplegenomes.RAST.CDS.691

109. isoheptadecanoyl-Diacylglycerol kinase (IHDGK)
   1,2-Diisoheptadecanoyl-sn-glycerol + ATP => ADP + H+ + 1,2-diisoheptadecanoyl-sn-glycerol 3-phosphate (15-methyl-hexadecanoyl, iso-C17)  (cytosol)
   Genes: Psychrobacter_sp._S7_bc06__testmultiplegenomes.RAST.CDS.1911

110. isoheptadecanoyl-phosphatidate cytidylyltransferase (DASYNI17)
   CTP + H+ + 1,2-diisoheptadecanoyl-sn-glycerol 3-phosphate (15-methyl-hexadecanoyl, iso-C17) => CDP-1,2-diisoheptadecanoylglycerol (15-methyl-hexadecanoyl, iso-C17) + Diphosphate  (cytosol)
   Genes: Psychrobacter_sp._S7_bc06__testmultiplegenomes.RAST.CDS.691 or Psychrobacter_sp._S7_bc06__testmultiplegenomes.RAST.CDS.773

111. isohexadecanoyl-Diacylglycerol kinase (IHXDGK)
   1,2-Diisohexadecanoyl-sn-glycerol + ATP => ADP + H+ + 1,2-diisohexadecanoyl-sn-glycerol 3-phosphate (14-methyl-pentadecanoyl, iso-C16)  (cytosol)
   Genes: Psychrobacter_sp._S7_bc06__testmultiplegenomes.RAST.CDS.1911

112. isohexadecanoyl-phosphatidate cytidylyltransferase (DASYNI16)
   CTP + H+ + 1,2-diisohexadecanoyl-sn-glycerol 3-phosphate (14-methyl-pentadecanoyl, iso-C16) => CDP-1,2-diisohexadecanoylglycerol (14-methyl-pentadecanoyl, iso-C16) + Diphosphate  (cytosol)
   Genes: Psychrobacter_sp._S7_bc06__testmultiplegenomes.RAST.CDS.773 or Psychrobacter_sp._S7_bc06__testmultiplegenomes.RAST.CDS.691

113. isopentadecanoyl-Diacylglycerol kinase (IPDGK)
   1,2-Diisopentadecanoyl-sn-glycerol + ATP => ADP + H+ + 1,2-diisopentadecanoyl-sn-glycerol 3-phosphate (13-methyl-tetradecanoyl, iso-C15)  (cytosol)
   Genes: Psychrobacter_sp._S7_bc06__testmultiplegenomes.RAST.CDS.1911

114. isopentadecanoyl-phosphatidate cytidylyltransferase (DASYNI15)
   CTP + H+ + 1,2-diisopentadecanoyl-sn-glycerol 3-phosphate (13-methyl-tetradecanoyl, iso-C15) => CDP-1,2-diisopentadecanoylglycerol (13-methyl-tetradecanoyl, iso-C15) + Diphosphate  (cytosol)
   Genes: Psychrobacter_sp._S7_bc06__testmultiplegenomes.RAST.CDS.773 or Psychrobacter_sp._S7_bc06__testmultiplegenomes.RAST.CDS.691

115. isotetradecanoyl-Diacylglycerol kinase (ITDGK)
   1,2-Diisotetradecanoyl-sn-glycerol + ATP => ADP + H+ + 1,2-diisotetradecanoyl-sn-glycerol 3-phosphate (12-methyl-tridecanoyl, iso-C14)  (cytosol)
   Genes: Psychrobacter_sp._S7_bc06__testmultiplegenomes.RAST.CDS.1911

116. isotetradecanoyl-phosphatidate cytidylyltransferase (DASYNI14)
   CTP + H+ + 1,2-diisotetradecanoyl-sn-glycerol 3-phosphate (12-methyl-tridecanoyl, iso-C14) => CDP-1,2-diisotetradecanoylglycerol (12-methyl-tridecanoyl, iso-C14) + Diphosphate  (cytosol)
   Genes: Psychrobacter_sp._S7_bc06__testmultiplegenomes.RAST.CDS.691 or Psychrobacter_sp._S7_bc06__testmultiplegenomes.RAST.CDS.773

117. Lysophospholipase L1 (2-acylglycerophosphoethanolamine, n-C12:0) (LPLIPAL1E120)
   1-Acyl-sn-glycero-3-phosphoethanolamine (n-C12:0) + H2O => laurate + sn-Glycero-3-phosphoethanolamine + H+  (cytosol)
   Genes: Psychrobacter_sp._S7_bc06__testmultiplegenomes.RAST.CDS.1741 or Psychrobacter_sp._S7_bc06__testmultiplegenomes.RAST.CDS.757

118. Glycerophosphodiester phosphodiesterase (Glycerophosphoethanolamine) (GPDDA2), EC 3.1.4.2, 3.1.4.46
   sn-Glycero-3-phosphoethanolamine + H2O => Ethanolamine + Glycerol 3-phosphate + H+  (cytosol)
   Genes: Psychrobacter_sp._S7_bc06__testmultiplegenomes.RAST.CDS.1505

119. Lysophospholipase L1 (2-acylglycerophosphoethanolamine, n-C14:0) (LPLIPAL1E140)
   1-Acyl-sn-glycero-3-phosphoethanolamine (n-C14:0) + H2O => sn-Glycero-3-phosphoethanolamine + H+ + tetradecanoate (n-C14:0)  (cytosol)
   Genes: Psychrobacter_sp._S7_bc06__testmultiplegenomes.RAST.CDS.757 or Psychrobacter_sp._S7_bc06__testmultiplegenomes.RAST.CDS.1741

120. Lysophospholipase L1 (2-acylglycerophosphoethanolamine, n-C14:1) (LPLIPAL1E141)
   1-Acyl-sn-glycero-3-phosphoethanolamine (n-C14:1) + H2O => sn-Glycero-3-phosphoethanolamine + H+ + tetradecenoate (n-C14:1)  (cytosol)
   Genes: Psychrobacter_sp._S7_bc06__testmultiplegenomes.RAST.CDS.757 or Psychrobacter_sp._S7_bc06__testmultiplegenomes.RAST.CDS.1741

121. Lysophospholipase L1 (2-acylglycerophosphoethanolamine, n-C16:0) (LPLIPAL1E160)
   1-Acyl-sn-glycero-3-phosphoethanolamine (n-C16:0) + H2O => sn-Glycero-3-phosphoethanolamine + H+ + Hexadecanoate (n-C16:0)  (cytosol)
   Genes: Psychrobacter_sp._S7_bc06__testmultiplegenomes.RAST.CDS.757 or Psychrobacter_sp._S7_bc06__testmultiplegenomes.RAST.CDS.1741

122. Lysophospholipase L1 (2-acylglycerophosphoethanolamine, n-C16:1) (LPLIPAL1E161)
   1-Acyl-sn-glycero-3-phosphoethanolamine (n-C16:1) + H2O => sn-Glycero-3-phosphoethanolamine + H+ + Hexadecenoate (n-C16:1)  (cytosol)
   Genes: Psychrobacter_sp._S7_bc06__testmultiplegenomes.RAST.CDS.757 or Psychrobacter_sp._S7_bc06__testmultiplegenomes.RAST.CDS.1741

123. Lysophospholipase L1 (2-acylglycerophosphoglycerol, n-C12:0) (LPLIPAL1G120)
   1-Acyl-sn-glycero-3-phosphoglycerol (n-C12:0) + H2O => laurate + Glycerophosphoglycerol + H+  (cytosol)
   Genes: Psychrobacter_sp._S7_bc06__testmultiplegenomes.RAST.CDS.757 or Psychrobacter_sp._S7_bc06__testmultiplegenomes.RAST.CDS.1741

124. Glycerophosphodiester phosphodiesterase (Glycerophosphoglycerol) (GPDDA4), EC 3.1.4.46
   Glycerophosphoglycerol + H2O => Glycerol 3-phosphate + Glycerol + H+  (cytosol)
   Genes: Psychrobacter_sp._S7_bc06__testmultiplegenomes.RAST.CDS.1505

125. Lysophospholipase L1 (2-acylglycerophosphoglycerol, n-C14:0) (LPLIPAL1G140)
   1-Acyl-sn-glycero-3-phosphoglycerol (n-C14:0) + H2O => Glycerophosphoglycerol + H+ + tetradecanoate (n-C14:0)  (cytosol)
   Genes: Psychrobacter_sp._S7_bc06__testmultiplegenomes.RAST.CDS.757 or Psychrobacter_sp._S7_bc06__testmultiplegenomes.RAST.CDS.1741

126. Lysophospholipase L1 (2-acylglycerophosphoglycerol, n-C14:1) (LPLIPAL1G141)
   1-Acyl-sn-glycero-3-phosphoglycerol (n-C14:1) + H2O => Glycerophosphoglycerol + H+ + tetradecenoate (n-C14:1)  (cytosol)
   Genes: Psychrobacter_sp._S7_bc06__testmultiplegenomes.RAST.CDS.757 or Psychrobacter_sp._S7_bc06__testmultiplegenomes.RAST.CDS.1741

127. Lysophospholipase L1 (2-acylglycerophosphoglycerol, n-C16:0) (LPLIPAL1G160)
   1-Acyl-sn-glycero-3-phosphoglycerol (n-C16:0) + H2O => Glycerophosphoglycerol + H+ + Hexadecanoate (n-C16:0)  (cytosol)
   Genes: Psychrobacter_sp._S7_bc06__testmultiplegenomes.RAST.CDS.757 or Psychrobacter_sp._S7_bc06__testmultiplegenomes.RAST.CDS.1741

128. Lysophospholipase L1 (2-acylglycerophosphoglycerol, n-C16:1) (LPLIPAL1G161)
   1-Acyl-sn-glycero-3-phosphoglycerol (n-C16:1) + H2O => Glycerophosphoglycerol + H+ + Hexadecenoate (n-C16:1)  (cytosol)
   Genes: Psychrobacter_sp._S7_bc06__testmultiplegenomes.RAST.CDS.1741 or Psychrobacter_sp._S7_bc06__testmultiplegenomes.RAST.CDS.757

129. Lysophospholipase L1 (2-acylglycerophosphoglycerol, n-C18:0) (LPLIPAL1G180)
   1-Acyl-sn-glycero-3-phosphoglycerol (n-C18:0) + H2O => Glycerophosphoglycerol + H+ + octadecanoate (n-C18:0)  (cytosol)
   Genes: Psychrobacter_sp._S7_bc06__testmultiplegenomes.RAST.CDS.757 or Psychrobacter_sp._S7_bc06__testmultiplegenomes.RAST.CDS.1741

130. Lysophospholipase L1 (2-acylglycerophosphoglycerol, n-C18:1) (LPLIPAL1G181)
   1-Acyl-sn-glycero-3-phosphoglycerol (n-C18:1) + H2O => Glycerophosphoglycerol + H+ + octadecenoate (n-C18:1)  (cytosol)
   Genes: Psychrobacter_sp._S7_bc06__testmultiplegenomes.RAST.CDS.757 or Psychrobacter_sp._S7_bc06__testmultiplegenomes.RAST.CDS.1741

131. Lysophospholipase L2 (2-acylglycerophosphotidate, n-C12:0) (LPLIPAL2A120), EC 3.1.1.5
   2-dodecanoyl-sn-glycerol 3-phosphate + H2O => laurate + Glycerol 3-phosphate + 2 H+  (cytosol)
   Genes: Psychrobacter_sp._S7_bc06__testmultiplegenomes.RAST.CDS.757 or Psychrobacter_sp._S7_bc06__testmultiplegenomes.RAST.CDS.1741

132. Lysophospholipase L2 (2-acylglycerophosphotidate, n-C14:0) (LPLIPAL2A140), EC 3.1.1.5
   2-tetradecanoyl-sn-glycerol 3-phosphate + H2O => Glycerol 3-phosphate + 2 H+ + tetradecanoate (n-C14:0)  (cytosol)
   Genes: Psychrobacter_sp._S7_bc06__testmultiplegenomes.RAST.CDS.1741 or Psychrobacter_sp._S7_bc06__testmultiplegenomes.RAST.CDS.757

133. Lysophospholipase L2 (2-acylglycerophosphotidate, n-C14:1) (LPLIPAL2A141), EC 3.1.1.5
   2-tetradec-7-enoyl-sn-glycerol 3-phosphate + H2O => Glycerol 3-phosphate + 2 H+ + tetradecenoate (n-C14:1)  (cytosol)
   Genes: Psychrobacter_sp._S7_bc06__testmultiplegenomes.RAST.CDS.757 or Psychrobacter_sp._S7_bc06__testmultiplegenomes.RAST.CDS.1741

134. Lysophospholipase L2 (2-acylglycerophosphotidate, n-C16:0) (LPLIPAL2A160), EC 3.1.1.5
   2-hexadecanoyl-sn-glycerol 3-phosphate + H2O => Glycerol 3-phosphate + 2 H+ + Hexadecanoate (n-C16:0)  (cytosol)
   Genes: Psychrobacter_sp._S7_bc06__testmultiplegenomes.RAST.CDS.757 or Psychrobacter_sp._S7_bc06__testmultiplegenomes.RAST.CDS.1741

135. Lysophospholipase L2 (2-acylglycerophosphotidate, n-C16:1) (LPLIPAL2A161)
   2-hexadec-9-enoyl-sn-glycerol 3-phosphate + H2O => Glycerol 3-phosphate + 2 H+ + Hexadecenoate (n-C16:1)  (cytosol)
   Genes: Psychrobacter_sp._S7_bc06__testmultiplegenomes.RAST.CDS.757 or Psychrobacter_sp._S7_bc06__testmultiplegenomes.RAST.CDS.1741

136. Lysophospholipase L2 (2-acylglycerophosphotidate, n-C18:1) (LPLIPAL2A181)
   2-octadec-11-enoyl-sn-glycerol 3-phosphate + H2O => Glycerol 3-phosphate + 2 H+ + octadecenoate (n-C18:1)  (cytosol)
   Genes: Psychrobacter_sp._S7_bc06__testmultiplegenomes.RAST.CDS.1741 or Psychrobacter_sp._S7_bc06__testmultiplegenomes.RAST.CDS.757

137. Lysophospholipase L2 (2-acylglycerophosphoethanolamine, n-C12:0) (LPLIPAL2E120)
   2-Acyl-sn-glycero-3-phosphoethanolamine (n-C12:0) + H2O => laurate + sn-Glycero-3-phosphoethanolamine + H+  (cytosol)
   Genes: Psychrobacter_sp._S7_bc06__testmultiplegenomes.RAST.CDS.1741 or Psychrobacter_sp._S7_bc06__testmultiplegenomes.RAST.CDS.757

138. Lysophospholipase L2 (2-acylglycerophosphoethanolamine, n-C14:0) (LPLIPAL2E140)
   2-Acyl-sn-glycero-3-phosphoethanolamine (n-C14:0) + H2O => sn-Glycero-3-phosphoethanolamine + H+ + tetradecanoate (n-C14:0)  (cytosol)
   Genes: Psychrobacter_sp._S7_bc06__testmultiplegenomes.RAST.CDS.1741 or Psychrobacter_sp._S7_bc06__testmultiplegenomes.RAST.CDS.757

139. Lysophospholipase L2 (2-acylglycerophosphoethanolamine, n-C14:1) (LPLIPAL2E141)
   2-Acyl-sn-glycero-3-phosphoethanolamine (n-C14:1) + H2O => sn-Glycero-3-phosphoethanolamine + H+ + tetradecenoate (n-C14:1)  (cytosol)
   Genes: Psychrobacter_sp._S7_bc06__testmultiplegenomes.RAST.CDS.757 or Psychrobacter_sp._S7_bc06__testmultiplegenomes.RAST.CDS.1741

140. Lysophospholipase L2 (2-acylglycerophosphoethanolamine, n-C16:0) (LPLIPAL2E160), EC 3.1.1.5
   2-Acyl-sn-glycero-3-phosphoethanolamine (n-C16:0) + H2O => sn-Glycero-3-phosphoethanolamine + H+ + Hexadecanoate (n-C16:0)  (cytosol)
   Genes: Psychrobacter_sp._S7_bc06__testmultiplegenomes.RAST.CDS.757 or Psychrobacter_sp._S7_bc06__testmultiplegenomes.RAST.CDS.1741

141. Lysophospholipase L2 (2-acylglycerophosphoethanolamine, n-C16:1) (LPLIPAL2E161)
   2-Acyl-sn-glycero-3-phosphoethanolamine (n-C16:1) + H2O => sn-Glycero-3-phosphoethanolamine + H+ + Hexadecenoate (n-C16:1)  (cytosol)
   Genes: Psychrobacter_sp._S7_bc06__testmultiplegenomes.RAST.CDS.757 or Psychrobacter_sp._S7_bc06__testmultiplegenomes.RAST.CDS.1741

142. Lysophospholipase L2 (2-acylglycerophosphoethanolamine, n-C18:0) (LPLIPAL2E180), EC 3.1.1.5
   2-Acyl-sn-glycero-3-phosphoethanolamine (n-C18:0) + H2O => sn-Glycero-3-phosphoethanolamine + H+ + octadecanoate (n-C18:0)  (cytosol)
   Genes: Psychrobacter_sp._S7_bc06__testmultiplegenomes.RAST.CDS.757 or Psychrobacter_sp._S7_bc06__testmultiplegenomes.RAST.CDS.1741

143. Lysophospholipase L2 (2-acylglycerophosphoethanolamine, n-C18:1) (LPLIPAL2E181)
   2-Acyl-sn-glycero-3-phosphoethanolamine (n-C18:1) + H2O => sn-Glycero-3-phosphoethanolamine + H+ + octadecenoate (n-C18:1)  (cytosol)
   Genes: Psychrobacter_sp._S7_bc06__testmultiplegenomes.RAST.CDS.757 or Psychrobacter_sp._S7_bc06__testmultiplegenomes.RAST.CDS.1741

144. Lysophospholipase L2 (2-acylglycerophosphoglycerol, n-C12:0) (LPLIPAL2G120)
   2-Acyl-sn-glycero-3-phosphoglycerol (n-C12:0) + H2O => laurate + Glycerophosphoglycerol + H+  (cytosol)
   Genes: Psychrobacter_sp._S7_bc06__testmultiplegenomes.RAST.CDS.1741 or Psychrobacter_sp._S7_bc06__testmultiplegenomes.RAST.CDS.757

145. Lysophospholipase L2 (2-acylglycerophosphoglycerol, n-C14:0) (LPLIPAL2G140)
   2-Acyl-sn-glycero-3-phosphoglycerol (n-C14:0) + H2O => Glycerophosphoglycerol + H+ + tetradecanoate (n-C14:0)  (cytosol)
   Genes: Psychrobacter_sp._S7_bc06__testmultiplegenomes.RAST.CDS.757 or Psychrobacter_sp._S7_bc06__testmultiplegenomes.RAST.CDS.1741

146. Lysophospholipase L2 (2-acylglycerophosphoglycerol, n-C14:1) (LPLIPAL2G141)
   2-Acyl-sn-glycero-3-phosphoglycerol (n-C14:1) + H2O => Glycerophosphoglycerol + H+ + tetradecenoate (n-C14:1)  (cytosol)
   Genes: Psychrobacter_sp._S7_bc06__testmultiplegenomes.RAST.CDS.1741 or Psychrobacter_sp._S7_bc06__testmultiplegenomes.RAST.CDS.757

147. Lysophospholipase L2 (2-acylglycerophosphoglycerol, n-C16:0) (LPLIPAL2G160)
   2-Acyl-sn-glycero-3-phosphoglycerol (n-C16:0) + H2O => Glycerophosphoglycerol + H+ + Hexadecanoate (n-C16:0)  (cytosol)
   Genes: Psychrobacter_sp._S7_bc06__testmultiplegenomes.RAST.CDS.757 or Psychrobacter_sp._S7_bc06__testmultiplegenomes.RAST.CDS.1741

148. Lysophospholipase L2 (2-acylglycerophosphoglycerol, n-C16:1) (LPLIPAL2G161)
   2-Acyl-sn-glycero-3-phosphoglycerol (n-C16:1) + H2O => Glycerophosphoglycerol + H+ + Hexadecenoate (n-C16:1)  (cytosol)
   Genes: Psychrobacter_sp._S7_bc06__testmultiplegenomes.RAST.CDS.1741 or Psychrobacter_sp._S7_bc06__testmultiplegenomes.RAST.CDS.757

149. Lysophospholipase L2 (2-acylglycerophosphoglycerol, n-C18:0) (LPLIPAL2G180)
   2-Acyl-sn-glycero-3-phosphoglycerol (n-C18:0) + H2O => Glycerophosphoglycerol + H+ + octadecanoate (n-C18:0)  (cytosol)
   Genes: Psychrobacter_sp._S7_bc06__testmultiplegenomes.RAST.CDS.1741 or Psychrobacter_sp._S7_bc06__testmultiplegenomes.RAST.CDS.757

150. Lysophospholipase L2 (2-acylglycerophosphoglycerol, n-C18:1) (LPLIPAL2G181)
   2-Acyl-sn-glycero-3-phosphoglycerol (n-C18:1) + H2O => Glycerophosphoglycerol + H+ + octadecenoate (n-C18:1)  (cytosol)
   Genes: Psychrobacter_sp._S7_bc06__testmultiplegenomes.RAST.CDS.1741 or Psychrobacter_sp._S7_bc06__testmultiplegenomes.RAST.CDS.757

151. Malonyl-ACP synthase (MALACPS)
   Acetoacetyl-ACP + CO2 + CoA => Acetyl-CoA + H+ + Malonyl-[acyl-carrier protein]  (cytosol)
   Genes: Psychrobacter_sp._S7_bc06__testmultiplegenomes.RAST.CDS.1342